. (ModelSEED/MicrobiomeNotebooks): Arginine and proline metabolism
Organism: Bilophila wadsworthia ATCC 49260
26 reactions and 32 genes.
The model file names no subsystems; reactions are grouped by the subsystem or pathway that their identifiers have in BiGG, VMH, KEGG or MetaCyc, so a group may be only a fragment of its pathway.

1. trans-4-Hydroxy-L-proline 2-epimerase (rxn02360_c0), EC 5.1.1.8
   trans-4-Hydroxy-L-proline <=> cis-4-Hydroxy-D-proline  (cytosol)
   Genes: MLHPCA_20800

2. cis-4-Hydroxy-D-proline:oxygen oxidoreductase (deaminating) (rxn02946_c0), EC 1.4.3.3
   O2 + cis-4-Hydroxy-D-proline => H2O2 + H+ + 1-Pyrroline-4-hydroxy-2-carboxylate  (cytosol)
   Genes: MLHPCA_10230

3. N2-Acetyl-L-ornithine:2-oxoglutarate aminotransferase (rxn01637_c0), EC 2.6.1.11
   2-Oxoglutarate + N-Acetylornithine <=> L-Glutamate + 2-Acetamido-5-oxopentanoate  (cytosol)
   Genes: MLHPCA_08540

4. ATP:L-glutamate 5-phosphotransferase (rxn00179_c0), EC 2.7.2.11
   ATP + L-Glutamate => ADP + L-Glutamyl 5-phosphate  (cytosol)
   Genes: MLHPCA_04835

5. L-glutamate-5-semialdehyde:NADP+ 5-oxidoreductase (phosphorylating) (rxn02373_c0), EC 1.2.1.41
   NADPH + H+ + L-Glutamyl 5-phosphate => NADP + Phosphate + L-Glutamate5-semialdehyde  (cytosol)
   Genes: MLHPCA_07530

6. L-Glutamate 5-semialdehyde:NAD+ oxidoreductase (rxn00183_c0), EC 1.2.1.88, 1.5.1.12
   H2O + NAD + L-Glutamate5-semialdehyde => NADH + L-Glutamate + 2 H+  (cytosol)
   Genes: MLHPCA_19860

7. Acetyl-CoA:L-glutamate N-acetyltransferase (rxn00192_c0), EC 2.3.1.1
   Acetyl-CoA + L-Glutamate => CoA + H+ + N-Acetyl-L-glutamate  (cytosol)
   Genes: MLHPCA_02840 or MLHPCA_00170 or MLHPCA_01310 or MLHPCA_02590 or MLHPCA_02760 or MLHPCA_03365 or MLHPCA_04745 or MLHPCA_07920 or MLHPCA_08530 or MLHPCA_21495

8. N2-Acetyl-L-ornithine:L-glutamate N-acetyltransferase (rxn01636_c0), EC 2.3.1.35
   L-Glutamate + N-Acetylornithine <=> Ornithine + N-Acetyl-L-glutamate  (cytosol)
   Genes: MLHPCA_02840

9. L-ornithine ammonia-lyase (cyclizing; L-proline-forming) (rxn00471_c0), EC 4.3.1.12
   Ornithine => NH3 + L-Proline  (cytosol)
   Genes: MLHPCA_10525

10. Proline dehydrogenase (rxn09188_c0), EC 1.5.99.8
   FAD + L-Proline <=> FADH2 + 1-Pyrroline-5-carboxylate  (cytosol)
   Genes: MLHPCA_19860

11. L-Proline:NADP+ 5-oxidoreductase (rxn00931_c0), EC 1.5.1.2
   NADP + L-Proline <=> NADPH + 2 H+ + 1-Pyrroline-5-carboxylate  (cytosol)
   Genes: MLHPCA_04510

12. L-Proline:NAD+ 5-oxidoreductase (rxn00929_c0), EC 1.5.1.2
   NAD + L-Proline <=> NADH + 2 H+ + 1-Pyrroline-5-carboxylate  (cytosol)
   Genes: MLHPCA_04510

13. proline racemase (rxn00933_c0), EC 5.1.1.4
   L-Proline <=> D-Proline  (cytosol)
   Genes: MLHPCA_10205 or MLHPCA_20800

14. D-Proline:oxygen oxidoreductase (deaminating) (rxn02071_c0), EC 1.4.3.3
   O2 + D-Proline => H2O2 + H+ + 1-Pyrroline-2-carboxylate  (cytosol)
   Genes: MLHPCA_10230

15. Carbamoyl-phosphate:L-ornithine carbamoyltransferase (rxn01019_c0), EC 2.1.3.3
   Ornithine + Carbamoylphosphate => Phosphate + H+ + Citrulline  (cytosol)
   Genes: MLHPCA_04735 or MLHPCA_17590

16. ATP:N-acetyl-L-glutamate 5-phosphotransferase (rxn01917_c0), EC 2.7.2.8
   ATP + N-Acetyl-L-glutamate <=> ADP + n-acetylglutamyl-phosphate  (cytosol)
   Genes: MLHPCA_00910 or MLHPCA_00910

17. N-acetyl-L-glutamate-5-semialdehyde:NADP+ 5-oxidoreductase (phosphrylating) (rxn02465_c0), EC 1.2.1.38
   NADPH + H+ + n-acetylglutamyl-phosphate => NADP + Phosphate + 2-Acetamido-5-oxopentanoate  (cytosol)
   Genes: MLHPCA_08715

18. L-glutamate 5-semialdehyde dehydratase (spontaneous) (rxn02374_c0)
   L-Glutamate5-semialdehyde => H2O + H+ + 1-Pyrroline-5-carboxylate  (cytosol)

19. L-arginine carboxy-lyase (agmatine-forming) (rxn00405_c0), EC 4.1.1.19
   L-Arginine + H+ => CO2 + Agmatine  (cytosol)
   Genes: MLHPCA_02545 or MLHPCA_13595

20. Agmatine amidinohydrolase (rxn00858_c0), EC 3.5.3.11
   H2O + Agmatine => Urea + Putrescine  (cytosol)
   Genes: MLHPCA_06925 or MLHPCA_20765

21. acetyl-CoA:putrescine N-acetyltransferase (rxn00855_c0), EC 2.3.1.57
   Acetyl-CoA + Putrescine => CoA + H+ + N-Acetylputrescine  (cytosol)
   Genes: MLHPCA_15695

22. carboxyspermidine:NADP+ oxidoreductase (rxn15947_c0), EC 1.5.1.-, 1.5.1.43
   NADPH + H+ + Putrescine + L-Aspartate4-semialdehyde <=> H2O + NADP + (2S)-2-amino-5-[(3-aminopropyl)amino]pentanoate  (cytosol)
   Genes: MLHPCA_02540

23. carboxyspermidine carboxy-lyase (spermidine-forming) (rxn15949_c0), EC 4.1.1.-, 4.1.1.96
   H+ + (2S)-2-amino-5-[(3-aminopropyl)amino]pentanoate => CO2 + Spermidine  (cytosol)
   Genes: MLHPCA_02535

24. 4-Aminobutyraldehyde:NAD+ oxidoreductase (rxn01459_c0), EC 1.2.1.3
   H2O + NADP + 4-Aminobutanal => NADPH + 2 H+ + GABA  (cytosol)
   Genes: MLHPCA_01490 or MLHPCA_10200

25. 4-aminobutanal:NAD+ 1-oxidoreductase (rxn01851_c0), EC 1.2.1.-, 1.2.1.19, 1.2.1.3
   H2O + NAD + 4-Aminobutanal => NADH + 2 H+ + GABA  (cytosol)
   Genes: MLHPCA_01490 or MLHPCA_10200

26. rxn05129 (rxn05129_c0)
   Phosphocreatine => Phosphate + Creatinine  (cytosol)